Cardiolipin Biosynthesis CL(14:0/16:0/18:2(9Z,12Z)/20:0) (SMP0082857, PW083875)

Organism: Caenorhabditis elegans
Category: Metabolic

Summary
Cardiolipin (CL) is an important component of the inner mitochondrial membrane where it constitutes about 20% of the total lipid composition. It is essential for the optimal function of numerous enzymes that are involved in mitochondrial energy metabolism (Wikipedia). Cardiolipin biosynthesis occurs mainly in the mitochondria, but there also exists an alternative synthesis route for CDP-diacylglycerol that takes place in the endoplasmic reticulum. This second route may supplement this pathway. All membrane-localized enzymes are coloured dark green in the image. First, dihydroxyacetone phosphate (or glycerone phosphate) from glycolysis is used by the cytosolic enzyme glycerol-3-phosphate dehydrogenase [NAD(+)] to synthesize sn-glycerol 3-phosphate. Second, the mitochondrial outer membrane enzyme glycerol-3-phosphate acyltransferase esterifies an acyl-group to the sn-1 position of sn-glycerol 3-phosphate to form 1-acyl-sn-glycerol 3-phosphate (lysophosphatidic acid or LPA). Third, the enzyme 1-acyl-sn-glycerol-3-phosphate acyltransferase converts LPA into phosphatidic acid (PA or 1,2-diacyl-sn-glycerol 3-phosphate) by esterifying an acyl-group to the sn-2 position of the glycerol backbone. PA is then transferred to the inner mitochondrial membrane to continue cardiolipin synthesis. Fourth, magnesium-dependent phosphatidate cytidylyltransferase catalyzes the conversion of PA into CDP-diacylglycerol. Fifth, CDP-diacylglycerol--glycerol-3-phosphate 3-phosphatidyltransferase synthesizes phosphatidylglycerophosphate (PGP). Sixth, phosphatidylglycerophosphatase and protein-tyrosine phosphatase dephosphorylates PGP to form phosphatidylglycerol (PG). Last, cardiolipin synthase catalyzes the synthesis of cardiolipin by transferring a phosphatidyl group from a second CDP-diacylglycerol to PG.

Proteins
Probable glycerol-3-phosphate dehydrogenase 2 (gpdh-2, P34517); Probable cardiolipin synthase (CMP-forming) (crls-1, O01916); Uncharacterized protein (F13D11.3, Q19388); CDP-diacylglycerol--glycerol-3-phosphate 3-phosphatidyltransferase (pgs-1, Q9BL79); Phosphatidate cytidylyltransferase (cdgs-1, P53439); Putative 1-acyl-sn-glycerol-3-phosphate acyltransferase acl-1 (acl-1, Q93841); Probable glycerol-3-phosphate acyltransferase, mitochondrial (acl-6, Q22949)

Metabolites
CDP-DG(14:0/16:0); CDP-DG(18:2(9Z,12Z)/20:0); CL(14:0/16:0/18:2(9Z,12Z)/20:0); Coenzyme A; Cytidine monophosphate; Cytidine triphosphate; Dihydroxyacetone phosphate; Glycerol 3-phosphate; Hydrogen Ion; LPA(14:0/0:0); NAD; NADH; PA(14:0/16:0); PG(14:0/16:0); PGP(14:0/16:0); Palmityl-CoA; Phosphate; Pyrophosphate; Tetradecanoyl-CoA; Water

Reactions
1. NADH + Dihydroxyacetone phosphate + Hydrogen Ion => NAD + Glycerol 3-phosphate; catalyst: Glycerol-3-phosphate dehydrogenase [NAD(+)], cytoplasmic (gpdh-2)
2. Tetradecanoyl-CoA + Glycerol 3-phosphate => Coenzyme A + LPA(14:0/0:0); catalyst: Probable glycerol-3-phosphate acyltransferase, mitochondrial (acl-6)
3. Palmityl-CoA + LPA(14:0/0:0) => Coenzyme A + PA(14:0/16:0); catalyst: Putative 1-acyl-sn-glycerol-3-phosphate acyltransferase acl-1 (acl-1)
4. Transport: PA(14:0/16:0) [Mitochondrial Outer Membrane] => PA(14:0/16:0) [Mitochondrial Inner Membrane]
5. Cytidine triphosphate + PA(14:0/16:0) => CDP-DG(14:0/16:0) + Pyrophosphate; catalyst: Phosphatidate cytidylyltransferase (cdgs-1); EC 2.7.7.41
6. CDP-DG(14:0/16:0) + Glycerol 3-phosphate => PGP(14:0/16:0) + Cytidine monophosphate; catalyst: CDP-diacylglycerol--glycerol-3-phosphate 3-phosphatidyltransferase (pgs-1); EC 2.7.8.5
7. PGP(14:0/16:0) + Water => PG(14:0/16:0) + Phosphate; catalyst: Uncharacterized protein (F13D11.3)
8. CDP-DG(18:2(9Z,12Z)/20:0) + PG(14:0/16:0) => Cytidine monophosphate + CL(14:0/16:0/18:2(9Z,12Z)/20:0); catalyst: Probable cardiolipin synthase (CMP-forming) (crls-1)

Linked pathways
Glycolysis via Dihydroxyacetone phosphate

References
PMID 22409430, PMID 28978773, PMID 26121959